Generated by homology with MetaCyc database (JunGeng/Microbiota-D3): tRNA charging
Organism: Pyramidobacter piscolens W5455
16 reactions and 18 genes.

1. lysinemdashtRNA ligase (LYSINE--TRNA-LIGASE-RXN), EC 6.1.1.6
   ATP + L-lysine + LYS-tRNAs → AMP + Charged-LYS-tRNAs + diphosphate  (system)
   Genes: lysS

2. valinemdashtRNA ligase (VALINE--TRNA-LIGASE-RXN), EC 6.1.1.9
   ATP + L-valine + VAL-tRNAs → AMP + Charged-VAL-tRNAs + diphosphate  (system)
   Genes: WP_009164855.1

3. histidinemdashtRNA ligase (HISTIDINE--TRNA-LIGASE-RXN), EC 6.1.1.21
   ATP + L-histidine + HIS-tRNAs → AMP + Charged-HIS-tRNAs + diphosphate  (system)
   Genes: WP_009163787.1

4. threoninemdashtRNA ligase (THREONINE--TRNA-LIGASE-RXN), EC 6.1.1.3
   ATP + L-threonine + THR-tRNAs → AMP + Charged-THR-tRNAs + diphosphate  (system)
   Genes: WP_009163750.1

5. glutamatemdashtRNA ligase;glutamyl-tRNAGlu synthetase (GLURS-RXN), EC 6.1.1.17
   ATP + L-glutamate + GLT-tRNAs → AMP + Charged-GLT-tRNAs + diphosphate  (system)
   Genes: WP_009164870.1

6. asparaginemdashtRNA ligase;asparaginyl-tRNA synthetase (ASPARAGINE--TRNA-LIGASE-RXN), EC 6.1.1.22
   L-asparagine + ASN-tRNAs + ATP → AMP + Charged-ASN-tRNAs + diphosphate  (system)
   Genes: WP_009163738.1

7. isoleucinemdashtRNA ligase (ISOLEUCINE--TRNA-LIGASE-RXN), EC 6.1.1.5
   ATP + L-isoleucine + ILE-tRNAs → AMP + Charged-ILE-tRNAs + diphosphate  (system)
   Genes: WP_009164569.1

8. tryptophanmdashtRNA ligase (TRYPTOPHAN--TRNA-LIGASE-RXN), EC 6.1.1.2
   ATP + L-tryptophan + TRP-tRNAs → AMP + Charged-TRP-tRNAs + diphosphate  (system)
   Genes: WP_083798345.1

9. aspartyl-tRNAAsp synthetase;aspartatemdashtRNA ligase;aspartyl-tRNA synthetase (ASPARTATE--TRNA-LIGASE-RXN), EC 6.1.1.12
   ASP-tRNAs + ATP + L-aspartate → AMP + Charged-ASP-tRNAs + diphosphate  (system)
   Genes: WP_009163786.1

10. alaninemdashtRNA ligase (ALANINE--TRNA-LIGASE-RXN), EC 6.1.1.7
   ALA-tRNAs + ATP + L-alanine → AMP + Charged-ALA-tRNAs + diphosphate  (system)
   Genes: WP_009164478.1

11. phenylalaninemdashtRNA ligase (PHENYLALANINE--TRNA-LIGASE-RXN), EC 6.1.1.20
   ATP + L-phenylalanine + PHE-tRNAs → AMP + Charged-PHE-tRNAs + diphosphate  (system)
   Genes: WP_009165598.1 or WP_009165599.1

12. leucinemdashtRNA ligase (LEUCINE--TRNA-LIGASE-RXN), EC 6.1.1.4
   ATP + L-leucine + LEU-tRNAs → AMP + Charged-LEU-tRNAs + diphosphate  (system)
   Genes: WP_009164636.1

13. tyrosinemdashtRNA ligase (TYROSINE--TRNA-LIGASE-RXN), EC 6.1.1.1
   ATP + L-tyrosine + TYR-tRNAs → AMP + Charged-TYR-tRNAs + diphosphate  (system)
   Genes: tyrS

14. glycinemdashtRNA ligase (GLYCINE--TRNA-LIGASE-RXN), EC 6.1.1.14
   ATP + glycine + GLY-tRNAs → AMP + Charged-GLY-tRNAs + diphosphate  (system)
   Genes: MWL86_RS08785 or WP_009166191.1

15. L-serine:tRNASer ligase (AMP-forming);seryl-tRNAser synthetase (SERINE--TRNA-LIGASE-RXN), EC 6.1.1.11
   ATP + L-serine + SER-tRNAs → AMP + Charged-SER-tRNAs + diphosphate  (system)
   Genes: serS

16. cysteinemdashtRNA ligase (CYSTEINE--TRNA-LIGASE-RXN), EC 6.1.1.16
   ATP + L-cysteine + CYS-tRNAs → AMP + Charged-CYS-tRNAs + diphosphate  (system)
   Genes: WP_009165798.1